Fatty acid metabolism - Christiangramia forsetii
KEGG pathway gfo01212
Organism: Christiangramia forsetii (Prokaryotes > Bacteria > Bacteroidota > Christiangramia)
Derived from the reference map by orthology, which does not show that the pathway is active here.
Class: Pathway map

Fatty acid biosynthesis, elongation (module M00083, complete in this genome)
Step 1: Acetyl-[acyl-carrier protein] + Malonyl-[acyl-carrier protein] => Acetoacetyl-[acp]. Acetyl-[acyl-carrier protein] + Malonyl-[acyl-carrier protein] <=> Acetoacetyl-[acp] + CO2 + Acyl-carrier protein (R04355, EC 2.3.1.179, 2.3.1.41). Catalysed by 3-oxoacyl-[acyl-carrier-protein] synthase I: GFO_1660; 3-oxoacyl-[acyl-carrier-protein] synthase II: fabF (GFO_3383).
Step 2: Acetoacetyl-[acp] => (3R)-3-Hydroxybutanoyl-[acyl-carrier protein]. (3R)-3-Hydroxybutanoyl-[acyl-carrier protein] + NADP+ <=> Acetoacetyl-[acp] + NADPH + H+ (R04533, EC 1.1.1.100). Catalysed by 3-oxoacyl-[acyl-carrier protein] reductase: fabG (GFO_1667), fabG (GFO_1767), GFO_2886.
Step 3: (3R)-3-Hydroxybutanoyl-[acyl-carrier protein] => But-2-enoyl-[acyl-carrier protein]. (3R)-3-Hydroxybutanoyl-[acyl-carrier protein] <=> But-2-enoyl-[acyl-carrier protein] + H2O (R04428, EC 4.2.1.59). Catalysed by 3-hydroxyacyl-[acyl-carrier-protein] dehydratase: fabZ (GFO_1608), GFO_1656; UDP-3-O-[3-hydroxymyristoyl] N-acetylglucosamine deacetylase / 3-hydroxyacyl-[acyl-carrier-protein] dehydratase: lpxC_fabZ (GFO_1775).
Step 4: But-2-enoyl-[acyl-carrier protein] => Butyryl-[acp]. Butyryl-[acp] + NAD+ <=> But-2-enoyl-[acyl-carrier protein] + NADH + H+ (R04429, EC 1.3.1.9). Catalysed by enoyl-[acyl-carrier protein] reductase I: fabI (GFO_0653); enoyl-[acyl-carrier protein] reductase II: GFO_2224. Alternatively: Butyryl-[acp] + NADP+ <=> But-2-enoyl-[acyl-carrier protein] + NADPH + H+ (R04430, EC 1.3.1.10, 1.3.1.104). Catalysed by enoyl-[acyl-carrier protein] reductase I: fabI; enoyl-[acyl-carrier protein] reductase III: fabI (GFO_1609).
Step 5: Butyryl-[acp] + Malonyl-[acyl-carrier protein] => 3-Oxohexanoyl-[acp]. Butyryl-[acp] + Malonyl-[acyl-carrier protein] <=> 3-Oxohexanoyl-[acp] + CO2 + Acyl-carrier protein (R04952, EC 2.3.1.179, 2.3.1.41). Catalysed by 3-oxoacyl-[acyl-carrier-protein] synthase I: GFO_1660; 3-oxoacyl-[acyl-carrier-protein] synthase II: fabF.
Step 6: 3-Oxohexanoyl-[acp] => (3R)-3-Hydroxyhexanoyl-[acyl-carrier protein]. (3R)-3-Hydroxyhexanoyl-[acyl-carrier protein] + NADP+ <=> 3-Oxohexanoyl-[acp] + NADPH + H+ (R04953, EC 1.1.1.100). Catalysed by 3-oxoacyl-[acyl-carrier protein] reductase: fabG, GFO_2886.
Step 7: (3R)-3-Hydroxyhexanoyl-[acyl-carrier protein] => trans-Hex-2-enoyl-[acp]. (3R)-3-Hydroxyhexanoyl-[acyl-carrier protein] <=> trans-Hex-2-enoyl-[acp] + H2O (R04954, EC 4.2.1.59). Catalysed by 3-hydroxyacyl-[acyl-carrier-protein] dehydratase: fabZ, GFO_1656; UDP-3-O-[3-hydroxymyristoyl] N-acetylglucosamine deacetylase / 3-hydroxyacyl-[acyl-carrier-protein] dehydratase: lpxC_fabZ.
Step 8: trans-Hex-2-enoyl-[acp] => Hexanoyl-[acp]. Hexanoyl-[acp] + NAD+ <=> trans-Hex-2-enoyl-[acp] + NADH + H+ (R04955, EC 1.3.1.9). Catalysed by enoyl-[acyl-carrier protein] reductase I: fabI; enoyl-[acyl-carrier protein] reductase II: GFO_2224. Alternatively: Hexanoyl-[acp] + NADP+ <=> trans-Hex-2-enoyl-[acp] + NADPH + H+ (R04956, EC 1.3.1.10, 1.3.1.104). Catalysed by enoyl-[acyl-carrier protein] reductase I: fabI; enoyl-[acyl-carrier protein] reductase III: fabI.
Step 9: Hexanoyl-[acp] + Malonyl-[acyl-carrier protein] => 3-Oxooctanoyl-[acp]. Hexanoyl-[acp] + Malonyl-[acyl-carrier protein] <=> 3-Oxooctanoyl-[acp] + CO2 + Acyl-carrier protein (R04957, EC 2.3.1.179, 2.3.1.41). Catalysed by 3-oxoacyl-[acyl-carrier-protein] synthase I: GFO_1660; 3-oxoacyl-[acyl-carrier-protein] synthase II: fabF.
Step 10: 3-Oxooctanoyl-[acp] => (3R)-3-Hydroxyoctanoyl-[acyl-carrier protein]. (3R)-3-Hydroxyoctanoyl-[acyl-carrier protein] + NADP+ <=> 3-Oxooctanoyl-[acp] + NADPH + H+ (R04536, EC 1.1.1.100). Catalysed by 3-oxoacyl-[acyl-carrier protein] reductase: fabG, GFO_2886.
Step 11: (3R)-3-Hydroxyoctanoyl-[acyl-carrier protein] => trans-Oct-2-enoyl-[acp]. (3R)-3-Hydroxyoctanoyl-[acyl-carrier protein] <=> trans-Oct-2-enoyl-[acp] + H2O (R04537, EC 4.2.1.59). Catalysed by 3-hydroxyacyl-[acyl-carrier-protein] dehydratase: fabZ, GFO_1656; UDP-3-O-[3-hydroxymyristoyl] N-acetylglucosamine deacetylase / 3-hydroxyacyl-[acyl-carrier-protein] dehydratase: lpxC_fabZ.
Step 12: trans-Oct-2-enoyl-[acp] => Octanoyl-[acp]. Octanoyl-[acp] + NAD+ <=> trans-Oct-2-enoyl-[acp] + NADH + H+ (R04958, EC 1.3.1.9). Catalysed by enoyl-[acyl-carrier protein] reductase I: fabI; enoyl-[acyl-carrier protein] reductase II: GFO_2224. Alternatively: Octanoyl-[acp] + NADP+ <=> trans-Oct-2-enoyl-[acp] + NADPH + H+ (R04959, EC 1.3.1.10, 1.3.1.104). Catalysed by enoyl-[acyl-carrier protein] reductase I: fabI; enoyl-[acyl-carrier protein] reductase III: fabI.
Step 13: Octanoyl-[acp] + Malonyl-[acyl-carrier protein] => 3-Oxodecanoyl-[acp]. Octanoyl-[acp] + Malonyl-[acyl-carrier protein] <=> 3-Oxodecanoyl-[acp] + CO2 + Acyl-carrier protein (R04960, EC 2.3.1.179, 2.3.1.41). Catalysed by 3-oxoacyl-[acyl-carrier-protein] synthase I: GFO_1660; 3-oxoacyl-[acyl-carrier-protein] synthase II: fabF.
Step 14: 3-Oxodecanoyl-[acp] => (3R)-3-Hydroxydecanoyl-[acyl-carrier protein]. (3R)-3-Hydroxydecanoyl-[acyl-carrier protein] + NADP+ <=> 3-Oxodecanoyl-[acp] + NADPH (R04534, EC 1.1.1.100). Catalysed by 3-oxoacyl-[acyl-carrier protein] reductase: fabG, GFO_2886.
Step 15: (3R)-3-Hydroxydecanoyl-[acyl-carrier protein] => trans-Dec-2-enoyl-[acp]. (3R)-3-Hydroxydecanoyl-[acyl-carrier protein] <=> trans-Dec-2-enoyl-[acp] + H2O (R04535, EC 4.2.1.59). Catalysed by 3-hydroxyacyl-[acyl-carrier-protein] dehydratase: fabZ, GFO_1656; UDP-3-O-[3-hydroxymyristoyl] N-acetylglucosamine deacetylase / 3-hydroxyacyl-[acyl-carrier-protein] dehydratase: lpxC_fabZ.
Step 16: trans-Dec-2-enoyl-[acp] => Decanoyl-[acp]. Decanoyl-[acp] + NAD+ <=> trans-Dec-2-enoyl-[acp] + NADH + H+ (R04961, EC 1.3.1.9). Catalysed by enoyl-[acyl-carrier protein] reductase I: fabI; enoyl-[acyl-carrier protein] reductase II: GFO_2224. Alternatively: Decanoyl-[acp] + NADP+ <=> trans-Dec-2-enoyl-[acp] + NADPH + H+ (R04962, EC 1.3.1.10, 1.3.1.104). Catalysed by enoyl-[acyl-carrier protein] reductase I: fabI; enoyl-[acyl-carrier protein] reductase III: fabI.
Step 17: Decanoyl-[acp] + Malonyl-[acyl-carrier protein] => 3-Oxododecanoyl-[acp]. Decanoyl-[acp] + Malonyl-[acyl-carrier protein] <=> 3-Oxododecanoyl-[acp] + CO2 + Acyl-carrier protein (R04963, EC 2.3.1.179, 2.3.1.41). Catalysed by 3-oxoacyl-[acyl-carrier-protein] synthase I: GFO_1660; 3-oxoacyl-[acyl-carrier-protein] synthase II: fabF.
Step 18: 3-Oxododecanoyl-[acp] => (3R)-3-Hydroxydodecanoyl-[acyl-carrier protein]. (3R)-3-Hydroxydodecanoyl-[acyl-carrier protein] + NADP+ <=> 3-Oxododecanoyl-[acp] + NADPH + H+ (R04964, EC 1.1.1.100). Catalysed by 3-oxoacyl-[acyl-carrier protein] reductase: fabG, GFO_2886.
Step 19: (3R)-3-Hydroxydodecanoyl-[acyl-carrier protein] => trans-Dodec-2-enoyl-[acp]. (3R)-3-Hydroxydodecanoyl-[acyl-carrier protein] <=> trans-Dodec-2-enoyl-[acp] + H2O (R04965, EC 4.2.1.59). Catalysed by 3-hydroxyacyl-[acyl-carrier-protein] dehydratase: fabZ, GFO_1656; UDP-3-O-[3-hydroxymyristoyl] N-acetylglucosamine deacetylase / 3-hydroxyacyl-[acyl-carrier-protein] dehydratase: lpxC_fabZ.
Step 20: trans-Dodec-2-enoyl-[acp] => Dodecanoyl-[acyl-carrier protein]. Dodecanoyl-[acyl-carrier protein] + NAD+ <=> trans-Dodec-2-enoyl-[acp] + NADH + H+ (R04724, EC 1.3.1.9). Catalysed by enoyl-[acyl-carrier protein] reductase I: fabI; enoyl-[acyl-carrier protein] reductase II: GFO_2224. Alternatively: Dodecanoyl-[acyl-carrier protein] + NADP+ <=> trans-Dodec-2-enoyl-[acp] + NADPH + H+ (R04725, EC 1.3.1.10, 1.3.1.104). Catalysed by enoyl-[acyl-carrier protein] reductase I: fabI; enoyl-[acyl-carrier protein] reductase III: fabI.
Step 21: Dodecanoyl-[acyl-carrier protein] + Malonyl-[acyl-carrier protein] => 3-Oxotetradecanoyl-[acp]. Dodecanoyl-[acyl-carrier protein] + Malonyl-[acyl-carrier protein] <=> 3-Oxotetradecanoyl-[acp] + CO2 + Acyl-carrier protein (R04726, EC 2.3.1.179, 2.3.1.41). Catalysed by 3-oxoacyl-[acyl-carrier-protein] synthase I: GFO_1660; 3-oxoacyl-[acyl-carrier-protein] synthase II: fabF.
Step 22: 3-Oxotetradecanoyl-[acp] => (3R)-3-Hydroxytetradecanoyl-[acyl-carrier protein]. (3R)-3-Hydroxytetradecanoyl-[acyl-carrier protein] + NADP+ <=> 3-Oxotetradecanoyl-[acp] + NADPH + H+ (R04566, EC 1.1.1.100). Catalysed by 3-oxoacyl-[acyl-carrier protein] reductase: fabG, GFO_2886.
Step 23: (3R)-3-Hydroxytetradecanoyl-[acyl-carrier protein] => trans-Tetradec-2-enoyl-[acp]. (3R)-3-Hydroxytetradecanoyl-[acyl-carrier protein] <=> trans-Tetradec-2-enoyl-[acp] + H2O (R04568, EC 4.2.1.59). Catalysed by 3-hydroxyacyl-[acyl-carrier-protein] dehydratase: fabZ, GFO_1656; UDP-3-O-[3-hydroxymyristoyl] N-acetylglucosamine deacetylase / 3-hydroxyacyl-[acyl-carrier-protein] dehydratase: lpxC_fabZ.
Step 24: trans-Tetradec-2-enoyl-[acp] => Tetradecanoyl-[acp]. Tetradecanoyl-[acp] + NAD+ <=> trans-Tetradec-2-enoyl-[acp] + NADH + H+ (R04966, EC 1.3.1.9). Catalysed by enoyl-[acyl-carrier protein] reductase I: fabI; enoyl-[acyl-carrier protein] reductase II: GFO_2224. Alternatively: Tetradecanoyl-[acp] + NADP+ <=> trans-Tetradec-2-enoyl-[acp] + NADPH + H+ (R04967, EC 1.3.1.10, 1.3.1.104). Catalysed by enoyl-[acyl-carrier protein] reductase I: fabI; enoyl-[acyl-carrier protein] reductase III: fabI.
Step 25: Tetradecanoyl-[acp] + Malonyl-[acyl-carrier protein] => 3-Oxohexadecanoyl-[acp]. Tetradecanoyl-[acp] + Malonyl-[acyl-carrier protein] <=> 3-Oxohexadecanoyl-[acp] + CO2 + Acyl-carrier protein (R04968, EC 2.3.1.179, 2.3.1.41). Catalysed by 3-oxoacyl-[acyl-carrier-protein] synthase I: GFO_1660; 3-oxoacyl-[acyl-carrier-protein] synthase II: fabF.
Step 26: 3-Oxohexadecanoyl-[acp] => (3R)-3-Hydroxypalmitoyl-[acyl-carrier protein]. (3R)-3-Hydroxypalmitoyl-[acyl-carrier protein] + NADP+ <=> 3-Oxohexadecanoyl-[acp] + NADPH + H+ (R04543, EC 1.1.1.100). Catalysed by 3-oxoacyl-[acyl-carrier protein] reductase: fabG, GFO_2886.
Step 27: (3R)-3-Hydroxypalmitoyl-[acyl-carrier protein] => trans-Hexadec-2-enoyl-[acp]. (3R)-3-Hydroxypalmitoyl-[acyl-carrier protein] <=> trans-Hexadec-2-enoyl-[acp] + H2O (R04544, EC 4.2.1.59). Catalysed by 3-hydroxyacyl-[acyl-carrier-protein] dehydratase: fabZ, GFO_1656; UDP-3-O-[3-hydroxymyristoyl] N-acetylglucosamine deacetylase / 3-hydroxyacyl-[acyl-carrier-protein] dehydratase: lpxC_fabZ.
Step 28: trans-Hexadec-2-enoyl-[acp] => Hexadecanoyl-[acp]. Hexadecanoyl-[acp] + NAD+ <=> trans-Hexadec-2-enoyl-[acp] + NADH + H+ (R04969, EC 1.3.1.9). Catalysed by enoyl-[acyl-carrier protein] reductase I: fabI; enoyl-[acyl-carrier protein] reductase II: GFO_2224. Alternatively: Hexadecanoyl-[acp] + NADP+ <=> trans-Hexadec-2-enoyl-[acp] + NADPH + H+ (R04970, EC 1.3.1.10, 1.3.1.104). Catalysed by enoyl-[acyl-carrier protein] reductase I: fabI; enoyl-[acyl-carrier protein] reductase III: fabI.

Fatty acid biosynthesis, initiation (module M00082, complete in this genome)
Step 1: Acetyl-CoA => Malonyl-CoA. ATP + Acetyl-CoA + HCO3- <=> ADP + Orthophosphate + Malonyl-CoA (R00742, EC 6.4.1.2). Catalysed by acetyl-CoA carboxylase, biotin carboxylase subunit: accC (GFO_3345); acetyl-CoA carboxylase carboxyl transferase subunit alpha: accA (GFO_0598); acetyl-CoA carboxylase carboxyl transferase subunit beta: accD (GFO_0383); acetyl-CoA carboxylase biotin carboxyl carrier protein: accB (GFO_3344).
Step 2: Malonyl-CoA => Malonyl-[acyl-carrier protein]. Malonyl-CoA + Acyl-carrier protein <=> CoA + Malonyl-[acyl-carrier protein] (R01626, EC 2.3.1.39). Catalysed by [acyl-carrier-protein] S-malonyltransferase: fabD (GFO_0276).
Step 3: From the substrate of step 1: Acetyl-CoA => Acetyl-[acyl-carrier protein]. Reaction R01624. No gene is listed for this step.
Step 4: Acetyl-[acyl-carrier protein] + Malonyl-[acyl-carrier protein] => Acetoacetyl-[acp]. Reaction R04355 (GFO_1660, fabF), as in step 1 of module M00083.
* Alternative to steps 3-4: Acetyl-CoA + Malonyl-[acyl-carrier protein] => Acetoacetyl-[acp]. Acetyl-CoA + Malonyl-[acyl-carrier protein] <=> Acetoacetyl-[acp] + CoA + CO2 (R10707, EC 2.3.1.180). Catalysed by 3-oxoacyl-[acyl-carrier-protein] synthase III: fabH (GFO_2339), fabH (GFO_2876), fabH (GFO_3343).

Further reactions
* (S)-3-Hydroxyhexadecanoyl-CoA <=> 3-Oxopalmitoyl-CoA. (S)-3-Hydroxyhexadecanoyl-CoA + NAD+ <=> 3-Oxopalmitoyl-CoA + NADH + H+ (R04737, EC 1.1.1.35). Catalysed by 3-hydroxyacyl-CoA dehydrogenase: GFO_1047.
* 3-Oxopalmitoyl-CoA <=> Tetradecanoyl-CoA + Acetyl-CoA. Tetradecanoyl-CoA + Acetyl-CoA <=> CoA + 3-Oxopalmitoyl-CoA (R03991, EC 2.3.1.16). Catalysed by acetyl-CoA acyltransferase: fadA (GFO_1045).
* (S)-3-Hydroxytetradecanoyl-CoA <=> 3-Oxotetradecanoyl-CoA. (S)-3-Hydroxytetradecanoyl-CoA + NAD+ <=> 3-Oxotetradecanoyl-CoA + NADH (R04739, EC 1.1.1.35). Catalysed by 3-hydroxyacyl-CoA dehydrogenase: GFO_1047.
* 3-Oxotetradecanoyl-CoA <=> Lauroyl-CoA + Acetyl-CoA. Lauroyl-CoA + Acetyl-CoA <=> CoA + 3-Oxotetradecanoyl-CoA (R03858, EC 2.3.1.16). Catalysed by acetyl-CoA acyltransferase: fadA.
* (S)-3-Hydroxydodecanoyl-CoA <=> 3-Oxododecanoyl-CoA. (S)-3-Hydroxydodecanoyl-CoA + NAD+ <=> 3-Oxododecanoyl-CoA + NADH + H+ (R04741, EC 1.1.1.35). Catalysed by 3-hydroxyacyl-CoA dehydrogenase: GFO_1047.
* 3-Oxododecanoyl-CoA <=> Decanoyl-CoA + Acetyl-CoA. Decanoyl-CoA + Acetyl-CoA <=> CoA + 3-Oxododecanoyl-CoA (R04742, EC 2.3.1.16). Catalysed by acetyl-CoA acyltransferase: fadA.
* (S)-Hydroxydecanoyl-CoA <=> 3-Oxodecanoyl-CoA. (S)-Hydroxydecanoyl-CoA + NAD+ <=> 3-Oxodecanoyl-CoA + NADH + H+ (R04743, EC 1.1.1.35). Catalysed by 3-hydroxyacyl-CoA dehydrogenase: GFO_1047.
* 3-Oxodecanoyl-CoA <=> Octanoyl-CoA + Acetyl-CoA. Octanoyl-CoA + Acetyl-CoA <=> CoA + 3-Oxodecanoyl-CoA (R03778, EC 2.3.1.16). Catalysed by acetyl-CoA acyltransferase: fadA.
* (S)-3-Hydroxyoctanoyl-CoA <=> 3-Oxooctanoyl-CoA. (S)-3-Hydroxyoctanoyl-CoA + NAD+ <=> 3-Oxooctanoyl-CoA + NADH + H+ (R04745, EC 1.1.1.35). Catalysed by 3-hydroxyacyl-CoA dehydrogenase: GFO_1047.
* 3-Oxooctanoyl-CoA <=> Hexanoyl-CoA + Acetyl-CoA. Hexanoyl-CoA + Acetyl-CoA <=> CoA + 3-Oxooctanoyl-CoA (R04747, EC 2.3.1.16). Catalysed by acetyl-CoA acyltransferase: fadA.
* (S)-Hydroxyhexanoyl-CoA <=> 3-Oxohexanoyl-CoA. (S)-Hydroxyhexanoyl-CoA + NAD+ <=> 3-Oxohexanoyl-CoA + NADH + H+ (R04748, EC 1.1.1.35). Catalysed by 3-hydroxyacyl-CoA dehydrogenase: GFO_1047.
* 3-Oxohexanoyl-CoA <=> Butanoyl-CoA + Acetyl-CoA. Acetyl-CoA + Butanoyl-CoA <=> CoA + 3-Oxohexanoyl-CoA (R01177, EC 2.3.1.16, 2.3.1.9). Catalysed by acetyl-CoA C-acetyltransferase: GFO_1326, atoB (GFO_1507); acetyl-CoA acyltransferase: fadA.
* (S)-3-Hydroxybutanoyl-CoA <=> Acetoacetyl-CoA. (S)-3-Hydroxybutanoyl-CoA + NAD+ <=> Acetoacetyl-CoA + NADH + H+ (R01975, EC 1.1.1.35). Catalysed by 3-hydroxyacyl-CoA dehydrogenase: GFO_1047.
* Acetoacetyl-CoA <=> Acetyl-CoA. 2 Acetyl-CoA <=> CoA + Acetoacetyl-CoA (R00238, EC 2.3.1.16, 2.3.1.9). Catalysed by acetyl-CoA C-acetyltransferase: GFO_1326, atoB; acetyl-CoA acyltransferase: fadA.
* Hexadecanoic acid => Palmitoyl-CoA. ATP + Hexadecanoic acid + CoA <=> AMP + Palmitoyl-CoA + Diphosphate (R01280, EC 6.2.1.3). Catalysed by long-chain-fatty-acid---CoA ligase: fadD (GFO_1049).
* Hexadecanoyl-[acp] => 3-Oxostearoyl-[acp]. Hexadecanoyl-[acp] + Malonyl-[acyl-carrier protein] <=> 3-Oxostearoyl-[acp] + Acyl-carrier protein + CO2 (R07762, EC 2.3.1.179, 2.3.1.41). Catalysed by 3-oxoacyl-[acyl-carrier-protein] synthase I: GFO_1660; 3-oxoacyl-[acyl-carrier-protein] synthase II: fabF.
* 3-Oxostearoyl-[acp] => (3R)-3-Hydroxyoctadecanoyl-[acyl-carrier protein]. 3-Oxostearoyl-[acp] + NADPH + H+ <=> (3R)-3-Hydroxyoctadecanoyl-[acyl-carrier protein] + NADP+ (R07763, EC 1.1.1.100). Catalysed by 3-oxoacyl-[acyl-carrier protein] reductase: fabG, GFO_2886.
* (3R)-3-Hydroxyoctadecanoyl-[acyl-carrier protein] => (2E)-Octadecenoyl-[acp]. (3R)-3-Hydroxyoctadecanoyl-[acyl-carrier protein] <=> (2E)-Octadecenoyl-[acp] + H2O (R07764, EC 2.3.1.-, 4.2.1.-). Catalysed by 3-hydroxyacyl-[acyl-carrier-protein] dehydratase: fabZ, GFO_1656.
* (2E)-Octadecenoyl-[acp] => Octadecanoyl-[acyl-carrier protein]. (2E)-Octadecenoyl-[acp] + NADH + H+ <=> Octadecanoyl-[acyl-carrier protein] + NAD+ (R07765, EC 1.3.1.9). Catalysed by enoyl-[acyl-carrier protein] reductase I: fabI; enoyl-[acyl-carrier protein] reductase II: GFO_2224.
* Links Octadecanoyl-[acyl-carrier protein] and Oleoyl-[acyl-carrier protein]. Octadecanoyl-[acyl-carrier protein] + 2 Reduced ferredoxin + Oxygen + 2 H+ <=> Oleoyl-[acyl-carrier protein] + 2 Oxidized ferredoxin + 2 H2O (R03370, EC 1.14.19.2). Catalysed by acyl-[acyl-carrier protein] desaturase: GFO_3404.

Modules complete in this genome
* beta-Oxidation, acyl-CoA synthesis (M00086)
* Fatty acid biosynthesis, initiation (M00082)
* Fatty acid biosynthesis, elongation (M00083)
